Path2Models BMID000000141149: Pyrimidine metabolism
Organism: Streptococcus pyogenes serotype M3 (strain ATCC BAA-595 / MGAS315)
72 reactions and 71 genes.
The model assigns no subsystems; reactions are grouped by the KEGG pathway of their KEGG reaction, so a group may be only a fragment of its pathway. Arrows are two-way because the pipeline did not curate directions.

1. ATP:UMP phosphotransferase, EC 2.7.4.14, 2.7.4.22, 2.7.4.25, 2.7.4.4
   UDP + ADP ⇌ ATP + UMP(2-)  (intracellular)
   Genes: SpyM3_0326 or SpyM3_0537 or MetaCyc_GJDL_382_MONOMER or MetaCyc_GJDL_595_MONOMER
   KEGG R00158

2. UMP:diphosphate phospho-alpha-D-ribosyltransferase, EC 2.4.2.9
   uracil + 5-phosphoribosyl diphosphate ⇌ diphosphate(3-) + UMP(2-)  (intracellular)
   Genes: SpyM3_0286 or SpyM3_0558 or MetaCyc_GJDL_342_MONOMER or MetaCyc_GJDL_616_MONOMER
   KEGG R00966

3. Orotidine-5'-phosphate:diphosphate phospho-alpha-D-ribosyl-transferase, EC 2.4.2.10
   orotate + 5-phosphoribosyl diphosphate ⇌ diphosphate(3-) + orotidine 5'-phosphate(3-)  (intracellular)
   Genes: SpyM3_0617 or MetaCyc_GJDL_675_MONOMER
   KEGG R01870

4. orotidine-5'-phosphate carboxy-lyase (UMP-forming), EC 4.1.1.23
   H(+) + orotidine 5'-phosphate(3-) ⇌ CO(2) + UMP(2-)  (intracellular)
   Genes: SpyM3_0616 or MetaCyc_GJDL_674_MONOMER
   KEGG R00965

5. ATP:uridine 5'-phosphotransferase, EC 2.7.1.48
   H(+) + ADP + UMP(2-) ⇌ uridine + ATP  (intracellular)
   Genes: SpyM3_1042 or MetaCyc_GJDL_1104_MONOMER
   KEGG R00964

6. UTP:uridine 5'-phosphotransferase, EC 2.7.1.48
   2 H(+) + UDP + UMP(2-) ⇌ UTP (3-) + uridine  (intracellular)
   Genes: SpyM3_1042
   KEGG R00967

7. GTP:uridine 5'-phosphotransferase, EC 2.7.1.48
   H(+) + uridine + GTP ⇌ H(+) + GDP(2-) + UMP(2-)  (intracellular)
   Genes: SpyM3_1042 or MetaCyc_GJDL_1104_MONOMER
   KEGG R00968

8. GTP:cytidine 5'-phosphotransferase, EC 2.7.1.-, 2.7.1.48
   H(+) + cytidine + GTP ⇌ H(+) + GDP(2-) + CMP  (intracellular)
   Genes: SpyM3_1042
   KEGG R00517

9. ITP:uridine 5'-phosphotransferase, EC 2.7.1.48
   2 H(+) + UMP(2-) + IDP ⇌ uridine + ITP(3-)  (intracellular)
   Genes: SpyM3_1042
   KEGG R00970

10. ITP:cytidine 5'-phosphotransferase, EC 2.7.1.48
   2 H(+) + CMP + IDP ⇌ cytidine + ITP(3-)  (intracellular)
   Genes: SpyM3_1042
   KEGG R00962

11. ATP:cytidine 5'-phosphotransferase, EC 2.7.1.-, 2.7.1.48, 2.7.1.76
   H(+) + CMP + ADP ⇌ ATP + cytidine  (intracellular)
   Genes: SpyM3_1042
   KEGG R00513

12. UTP:cytidine 5'-phosphotransferase, EC 2.7.1.48
   2 H(+) + UDP + CMP ⇌ UTP (3-) + cytidine  (intracellular)
   Genes: SpyM3_1042
   KEGG R00516

13. dATP:cytidine 5'-phosphotransferase, EC 2.7.1.48
   H(+) + CMP + dADP ⇌ dATP + cytidine  (intracellular)
   Genes: SpyM3_1042
   KEGG R01548

14. dGTP:cytidine 5'-phosphotransferase, EC 2.7.1.48
   2 H(+) + CMP + dGDP ⇌ cytidine + dGTP(3-)  (intracellular)
   Genes: SpyM3_1042
   KEGG R02091

15. dTTP:cytidine 5'-phosphotransferase, EC 2.7.1.48
   2 H(+) + dTDP + CMP ⇌ cytidine + dTTP(3-)  (intracellular)
   Genes: SpyM3_1042
   KEGG R02096

16. dCTP:cytidine 5'-phosphotransferase, EC 2.7.1.48
   2 H(+) + CMP + dCDP ⇌ cytidine + dCTP(3-)  (intracellular)
   Genes: SpyM3_1042
   KEGG R02371

17. dUTP:cytidine 5'-phosphotransferase, EC 2.7.1.48
   2 H(+) + CMP + dUDP ⇌ cytidine + dUTP(3-)  (intracellular)
   Genes: SpyM3_1042
   KEGG R02372

18. Cytidine-5'-monophosphate phosphohydrolase, EC 3.1.3.1, 3.1.3.2, 3.1.3.5
   H2O + CMP ⇌ cytidine + phosphate  (intracellular)
   Genes: SpyM3_0591
   KEGG R00511

19. Cytidine aminohydrolase, EC 3.5.4.5
   H(+) + H2O + cytidine ⇌ NH4(+) + uridine  (intracellular)
   Genes: SpyM3_0869 or MetaCyc_GJDL_203_MONOMER or MetaCyc_GJDL_930_MONOMER
   KEGG R01878

20. UTP:ammonia ligase (ADP-forming), EC 6.3.4.2
   2 H(+) + CTP(3-) + ADP + phosphate ⇌ UTP (3-) + NH4(+) + ATP  (intracellular)
   Genes: SpyM3_1632
   KEGG R00571

21. dCMP aminohydrolase, EC 3.5.4.12, 3.5.4.14
   H(+) + H2O + dCMP(2-) ⇌ NH4(+) + dUMP  (intracellular)
   Genes: SpyM3_1575 or MetaCyc_GJDL_203_MONOMER
   KEGG R01663

22. dUTP nucleotidohydrolase, EC 3.6.1.19, 3.6.1.23
   H2O + dUTP(3-) ⇌ H(+) + diphosphate(3-) + dUMP  (intracellular)
   Genes: SpyM3_0166 or SpyM3_0263 or MetaCyc_GJDL_216_MONOMER
   KEGG R02100

23. ATP:dUMP phosphotransferase, EC 2.7.4.14, 2.7.4.22, 2.7.4.25, 2.7.4.4, 2.7.4.9, 2.7.4.-
   dUDP + ADP ⇌ dUMP + ATP  (intracellular)
   Genes: SpyM3_0289
   KEGG R02098

24. ATP:deoxyuridine 5'-phosphotransferase, EC 2.7.1.21, 2.7.1.76
   H(+) + dUMP + ADP ⇌ ATP + 2'-deoxyuridine  (intracellular)
   Genes: SpyM3_0798 or MetaCyc_GJDL_859_MONOMER
   KEGG R02099

25. Deoxycytidine aminohydrolase, EC 3.5.4.14, 3.5.4.5
   H(+) + H2O + 2'-deoxycytidine ⇌ NH4(+) + 2'-deoxyuridine  (intracellular)
   Genes: SpyM3_0869
   KEGG R02485

26. deoxyuridine:orthophosphate 2-deoxy-D-ribosyltransferase, EC 2.4.2.1, 2.4.2.2, 2.4.2.23, 2.4.2.4
   2'-deoxyuridine + phosphate ⇌ uracil + 2-deoxy-alpha-D-ribose 1-phosphate(2-)  (intracellular)
   Genes: SpyM3_0611 or SpyM3_0612
   KEGG R02484

27. thymidine:phosphate deoxy-alpha-D-ribosyltransferase, EC 2.4.2.2, 2.4.2.4
   thymidine + phosphate ⇌ thymine + 2-deoxy-alpha-D-ribose 1-phosphate(2-)  (intracellular)
   KEGG R01570

28. Uridine:phosphate alpha-D-ribosyltransferase, EC 2.4.2.2, 2.4.2.3
   uridine + phosphate ⇌ uracil + alpha-D-ribose 1-phosphate(2-)  (intracellular)
   Genes: SpyM3_1613 or MetaCyc_GJDL_1688_MONOMER
   KEGG R01876

29. Cytosine aminohydrolase, EC 3.5.4.1
   H(+) + H2O + cytosine ⇌ NH4(+) + uracil  (intracellular)
   KEGG R00974

30. dCTP aminohydrolase, EC 3.5.4.13, 3.5.4.14
   H(+) + H2O + dCTP(3-) ⇌ NH4(+) + dUTP(3-)  (intracellular)
   KEGG R02325

31. dUTP:uridine 5'-phosphotransferase, EC 2.7.1.48
   2 H(+) + dUDP + UMP(2-) ⇌ uridine + dUTP(3-)  (intracellular)
   Genes: SpyM3_1042
   KEGG R02332

32. 2'-Deoxyuridine 5'-triphosphate:oxydized-thioredoxin 2'-oxidoreductase, EC 1.17.4.2
   thioredoxin disulfide + H2O + dUTP(3-) ⇌ UTP (3-) + thioredoxin  (intracellular)
   Genes: SpyM3_1794
   KEGG R02023

33. 2'-Deoxyuridine 5'-diphosphate:oxidized-thioredoxin 2'-oxidoreductase, EC 1.17.4.1
   thioredoxin + UDP ⇌ thioredoxin disulfide + H2O + dUDP  (intracellular)
   Genes: SpyM3_0301 or SpyM3_0303 or SpyM3_1049 or SpyM3_1050 or MetaCyc_GJDL_357_MONOMER or MetaCyc_GJDL_359_MONOMER or MetaCyc_GJDL_1111_MONOMER or MetaCyc_GJDL_1112_MONOMER
   KEGG R02018

34. ATP:dUDP phosphotransferase, EC 2.7.4.6
   H(+) + ATP + dUDP ⇌ dUTP(3-) + ADP  (intracellular)
   Genes: SpyM3_0584
   KEGG R02331

35. NADPH:oxidized-thioredoxin oxidoreductase, EC 1.6.4.5, 1.8.1.9
   H(+) + thioredoxin disulfide + NADPH ⇌ thioredoxin + NADP(+)  (intracellular)
   Genes: SpyM3_0575 or SpyM3_1395 or MetaCyc_GJDL_633_MONOMER or MetaCyc_GJDL_1469_MONOMER
   KEGG R02016

36. 2'-Deoxyuridine 5'-triphosphate:oxydized-thioredoxin 2'-oxidoreductase, EC 1.17.4.2
   thioredoxin + CTP(3-) ⇌ thioredoxin disulfide + H2O + dCTP(3-)  (intracellular)
   Genes: SpyM3_1794
   KEGG R02022

37. dCTP:uridine 5'-phosphotransferase, EC 2.7.1.48
   2 H(+) + dCDP + UMP(2-) ⇌ uridine + dCTP(3-)  (intracellular)
   Genes: SpyM3_1042
   KEGG R02327

38. ATP:dCDP phosphotransferase, EC 2.7.4.6
   H(+) + ATP + dCDP ⇌ dCTP(3-) + ADP  (intracellular)
   Genes: SpyM3_0584
   KEGG R02326

39. Deoxycytidine triphosphate:DNA deoxynucleotidyltransferase (DNA-directed), EC 2.7.7.7
   diphosphate(3-) + DNA ⇌ dCTP(3-) + DNA  (intracellular)
   Genes: SpyM3_0002 or SpyM3_0145 or SpyM3_0290 or SpyM3_0914 or SpyM3_1038 or SpyM3_1072 or SpyM3_1608 or SpyM3_1687
   KEGG R00377

40. deoxythymidine triphosphate:DNA deoxynucleotidyltransferase (DNA-directed), EC 2.7.7.7
   diphosphate(3-) + DNA ⇌ dTTP(3-) + DNA  (intracellular)
   Genes: SpyM3_0002 or SpyM3_0145 or SpyM3_0290 or SpyM3_0914 or SpyM3_1038 or SpyM3_1072 or SpyM3_1608 or SpyM3_1687
   KEGG R00378

41. dTTP:uridine 5'-phosphotransferase, EC 2.7.1.48
   2 H(+) + dTDP + UMP(2-) ⇌ uridine + dTTP(3-)  (intracellular)
   Genes: SpyM3_1042
   KEGG R02097

42. ATP:dTDP phosphotransferase, EC 2.7.4.6
   H(+) + dTDP + ATP ⇌ dTTP(3-) + ADP  (intracellular)
   Genes: SpyM3_0584
   KEGG R02093

43. dATP:uridine 5'-phosphotransferase, EC 2.7.1.48
   H(+) + dADP + UMP(2-) ⇌ dATP + uridine  (intracellular)
   Genes: SpyM3_1042
   KEGG R01549

44. dGTP:uridine 5'-phosphotransferase, EC 2.7.1.48
   2 H(+) + dGDP + UMP(2-) ⇌ uridine + dGTP(3-)  (intracellular)
   Genes: SpyM3_1042
   KEGG R01880

45. Uridine 5'-monophosphate phosphohydrolase, EC 3.1.3.1, 3.1.3.2, 3.1.3.25, 3.1.3.31, 3.1.3.5, 3.1.4.16
   H2O + UMP(2-) ⇌ uridine + phosphate  (intracellular)
   Genes: SpyM3_0591
   KEGG R00963

46. 2'-Deoxycytidine diphosphate:oxidized-thioredoxin 2'-oxidoreductase, EC 1.17.4.1
   thioredoxin + CDP ⇌ thioredoxin disulfide + H2O + dCDP  (intracellular)
   Genes: SpyM3_0301 or SpyM3_0303 or SpyM3_1049 or SpyM3_1050
   KEGG R02024

47. ATP:dCMP phosphotransferase, EC 2.7.4.14, 2.7.4.25, 2.7.4.-
   dCDP + ADP ⇌ dCMP(2-) + ATP  (intracellular)
   Genes: SpyM3_0537 or MetaCyc_GJDL_595_MONOMER
   KEGG R01665

48. 2'-Deoxycytidine 5'-monophosphate phosphohydrolase, EC 3.1.3.-, 3.1.3.5
   H2O + dCMP(2-) ⇌ 2'-deoxycytidine + phosphate  (intracellular)
   Genes: SpyM3_0591
   KEGG R01664

49. dCDP nucleotidohydrolase, EC 3.6.1.12, 3.6.1.15, 3.6.1.19, 3.6.1.6, 3.6.1.9
   H2O + dCDP ⇌ H(+) + dCMP(2-) + phosphate  (intracellular)
   Genes: SpyM3_0537
   KEGG R01667

50. UTP:RNA uridylyltransferase, EC 2.7.7.48, 2.7.7.52, 2.7.7.6
   diphosphate(3-) + A 3'-phosphopolynucleotide ⇌ UTP (3-) + A 3'-phosphopolynucleotide  (intracellular)
   Genes: SpyM3_0066 or SpyM3_0075 or SpyM3_0076 or SpyM3_1374 or SpyM3_1633
   KEGG R00443

51. polyribonucleotide:phosphate uridylyltransferase, EC 2.7.7.8
   UDP + A 3'-phosphopolynucleotide ⇌ A 3'-phosphopolynucleotide + phosphate  (intracellular)
   Genes: SpyM3_1676
   KEGG R00438

52. CTP:RNA cytidylyltransferase (DNA-directed), EC 2.7.7.48, 2.7.7.6
   A 3'-phosphopolynucleotide + CTP(3-) ⇌ diphosphate(3-) + A 3'-phosphopolynucleotide  (intracellular)
   Genes: SpyM3_0066 or SpyM3_0075 or SpyM3_0076 or SpyM3_1374 or SpyM3_1633
   KEGG R00442

53. polyribonucleotide:phosphate cytidylyltransferase, EC 2.7.7.8
   CDP + A 3'-phosphopolynucleotide ⇌ A 3'-phosphopolynucleotide + phosphate  (intracellular)
   Genes: SpyM3_1676
   KEGG R00440

54. Uridine triphosphate pyrophosphohydrolase, EC 3.1.3.31, 3.1.4.1, 3.6.1.19, 3.6.1.23, 3.6.1.8, 3.6.1.9
   H(+) + diphosphate(3-) + UMP(2-) ⇌ UTP (3-) + H2O  (intracellular)
   Genes: SpyM3_0263
   KEGG R00662

55. ATP:UDP phosphotransferase, EC 2.7.4.6
   H(+) + UDP + ATP ⇌ UTP (3-) + ADP  (intracellular)
   Genes: SpyM3_0584
   KEGG R00156

56. UTP:L-glutamine amido-ligase (ADP-forming), EC 6.3.4.2
   2 H(+) + CTP(3-) + ADP + L-glutamate + phosphate ⇌ UTP (3-) + H2O + ATP + L-glutamine zwitterion  (intracellular)
   Genes: SpyM3_1632 or MetaCyc_GJDL_1708_MONOMER
   KEGG R00573

57. hydrogen-carbonate:L-glutamine amido-ligase (ADP-forming, carbamate-phosphorylating), EC 6.3.5.5
   H2O + 2 ATP + L-glutamine zwitterion + bicarbonate ⇌ 2 H(+) + carbamoyl phosphate(2-) + 2 ADP + L-glutamate + phosphate  (intracellular)
   Genes: SpyM3_0561 or SpyM3_0562 or MetaCyc_GJDL_619_MONOMER or MetaCyc_GJDL_620_MONOMER
   KEGG R00575

58. carbamoyl-phosphate:L-aspartate carbamoyltransferase, EC 2.1.3.2
   H(+) + N-carbamoyl-L-aspartate(2-) + phosphate ⇌ carbamoyl phosphate(2-) + L-aspartate(1-)  (intracellular)
   Genes: SpyM3_0560 or MetaCyc_GJDL_618_MONOMER
   KEGG R01397

59. UTP phosphohydrolase, EC 3.1.3.31, 3.1.3.8, 3.6.1.15, 3.6.1.28, 3.6.1.3, 3.6.1.39, 3.6.1.5, 3.6.1.6, 3.6.1.9, 3.6.3.44, 3.6.4.1, 3.6.4.12, 3.6.4.13, 3.6.4.2, 3.6.4.8, 3.6.4.9
   H(+) + H(+) + UDP + phosphate ⇌ UTP (3-) + H2O  (intracellular)
   KEGG R00159

60. 5,10-Methylenetetrahydrofolate:dUMP C-methyltransferase, EC 2.1.1.45
   (6R)-5,10-methylenetetrahydrofolate + dUMP ⇌ dTMP + dihydrofolate(2-)  (intracellular)
   Genes: SpyM3_0601 or MetaCyc_GJDL_659_MONOMER
   KEGG R02101

61. ATP:dTMP phosphotransferase, EC 2.7.4.12, 2.7.4.9
   dTDP + ADP ⇌ dTMP + ATP  (intracellular)
   Genes: SpyM3_0289 or MetaCyc_GJDL_345_MONOMER
   KEGG R02094

62. Thymidylate 5'-phosphohydrolase, EC 3.1.3.35, 3.1.3.5
   H2O + dTMP ⇌ thymidine + phosphate  (intracellular)
   Genes: SpyM3_0591
   KEGG R01569

63. ATP:thymidine 5'-phosphotransferase, EC 2.7.1.21
   H(+) + dTMP + ADP ⇌ ATP + thymidine  (intracellular)
   Genes: SpyM3_0798 or MetaCyc_GJDL_859_MONOMER
   KEGG R01567

64. UDP phosphohydrolase, EC 3.1.3.31, 3.6.1.15, 3.6.1.22, 3.6.1.42, 3.6.1.5, 3.6.1.6, 3.6.1.9, 3.6.4.9
   UDP + H2O ⇌ H(+) + UMP(2-) + phosphate  (intracellular)
   KEGG R00155

65. (S)-dihydroorotate:fumarate oxidoreductase, EC 1.3.98.1
   orotate + succinate(2-) ⇌ (S)-dihydroorotate + fumarate(2-)  (intracellular)
   Genes: SpyM3_1091
   KEGG R01867

66. (S)-dihydroorotate amidohydrolase, EC 3.5.2.3
   H2O + (S)-dihydroorotate ⇌ H(+) + N-carbamoyl-L-aspartate(2-)  (intracellular)
   Genes: SpyM3_0622 or MetaCyc_GJDL_680_MONOMER
   KEGG R01993

67. (S)-dihydroorotate:quinone oxidoreductase, EC 1.3.5.2
   orotate + a quinol ⇌ a quinone + (S)-dihydroorotate  (intracellular)
   Genes: SpyM3_1091
   KEGG R01868

68. (S)-dihydroorotate:NAD+ oxidoreductase, EC 1.3.1.14, 1.3.3.2, 1.3.99.11
   H(+) + NADH(2-) + orotate ⇌ (S)-dihydroorotate + NAD(+)  (intracellular)
   Genes: SpyM3_1091
   KEGG R01869

69. ATP:CDP phosphotransferase, EC 2.7.4.3, 2.7.4.6
   H(+) + CDP + ATP ⇌ CTP(3-) + ADP  (intracellular)
   Genes: SpyM3_0584
   KEGG R00570

70. CTP phosphohydrolase, EC 3.1.3.2, 3.1.3.8, 3.1.4.16, 3.1.4.37, 3.6.1.15, 3.6.1.28, 3.6.1.3, 3.6.1.5, 3.6.1.6, 3.6.1.9, 3.6.3.44, 3.6.4.1, 3.6.4.12, 3.6.4.13, 3.6.4.2, 3.6.4.8, 3.6.4.9
   H2O + CTP(3-) ⇌ H(+) + CDP + phosphate  (intracellular)
   KEGG R00569

71. ATP:CMP phosphotransferase, EC 2.7.4.14, 2.7.4.25, 2.7.4.3
   CDP + ADP ⇌ ATP + CMP  (intracellular)
   Genes: SpyM3_0537 or MetaCyc_GJDL_595_MONOMER
   KEGG R00512

72. CDP phosphohydrolase, EC 3.1.3.2, 3.1.3.31, 3.1.4.16, 3.1.4.37, 3.6.1.15, 3.6.1.5, 3.6.1.6, 3.6.1.9, 3.6.4.9
   H2O + CDP ⇌ H(+) + CMP + phosphate  (intracellular)
   KEGG R00514